# Cysteine and methionine metabolism - Pseudomonas aeruginosa RP73
KEGG pathway prp00270
Organism: Pseudomonas aeruginosa RP73 (Prokaryotes > Bacteria > other Gammaproteobacteria > Pseudomonas)
Projected from a reference pathway through KEGG orthologs, so not all of it need apply to this organism.
Class: Metabolism > Amino acid metabolism

Cysteine and methionine are sulfur-containing amino acids. Cysteine is synthesized from serine through different pathways in different organism groups. In bacteria and plants, cysteine is converted from serine (via acetylserine) by transfer of hydrogen sulfide. In animals, methionine-derived homocysteine is used as sulfur source and its condensation product with serine (cystathionine) is converted to cysteine. Cysteine is metabolized to pyruvate in multiple routes. Methionine is an essential amino acid, which animals cannot synthesize. In bacteria and plants, methionine is synthesized from aspartate. S-Adenosylmethionine (SAM), synthesized from methionine and ATP, is a methyl group donor in many important transfer reactions including DNA methylation for regulation of gene expression. SAM may also be used to regenerate methionine in the methionine salvage pathway.

## Cysteine biosynthesis, serine => cysteine (module M00021, complete in this genome)
(1) L-Serine <=> O-Acetyl-L-serine. L-Serine + Acetyl-CoA <=> O-Acetyl-L-serine + CoA (R00586, EC 2.3.1.30). Catalysed by serine O-acetyltransferase: M062_20165.
(2) O-Acetyl-L-serine + Hydrogen sulfide => L-Cysteine. O-Acetyl-L-serine + Hydrogen sulfide <=> L-Cysteine + Acetate (R00897, EC 2.5.1.47). Catalysed by cysteine synthase: M062_05780, M062_14370.

## Cysteine biosynthesis, homocysteine + serine => cysteine (module M00338, complete in this genome)
(1) L-Serine + L-Homocysteine => L-Cystathionine. L-Serine + L-Homocysteine <=> L-Cystathionine + H2O (R01290, EC 4.2.1.22). Catalysed by cystathionine beta-synthase: M062_02005.
(2) L-Cystathionine <=> L-Cysteine. L-Cystathionine + H2O <=> L-Cysteine + Ammonia + 2-Oxobutanoate (R01001, EC 4.4.1.1). Catalysed by cystathionine gamma-lyase: M062_02010.

## Methionine salvage pathway (module M00034, partly present)
(1) L-Methionine => S-Adenosyl-L-methionine. Orthophosphate + Diphosphate + S-Adenosyl-L-methionine <=> ATP + L-Methionine + H2O (R00177, EC 2.5.1.6). Catalysed by S-adenosylmethionine synthetase: M062_02740.
(2) S-Adenosyl-L-methionine => S-Adenosylmethioninamine. S-Adenosyl-L-methionine + H+ <=> S-Adenosylmethioninamine + CO2 (R00178, EC 4.1.1.50). Catalysed by S-adenosylmethionine decarboxylase: M062_03185, M062_25160.
(3) S-Adenosylmethioninamine => 5'-Methylthioadenosine. S-Adenosylmethioninamine + Putrescine <=> 5'-Methylthioadenosine + Spermidine (R01920, EC 2.5.1.16). Catalysed by spermidine synthase: M062_08975, M062_25165.
(4) 5'-Methylthioadenosine => 5-Methylthio-D-ribose. Reaction R01401. No gene is listed for this step.
(5) 5-Methylthio-D-ribose => S-Methyl-5-thio-D-ribose 1-phosphate. Reaction R04143. No gene is listed for this step.
- Alternative to steps 4-5: 5'-Methylthioadenosine => S-Methyl-5-thio-D-ribose 1-phosphate. 5'-Methylthioadenosine + Orthophosphate <=> Adenine + S-Methyl-5-thio-D-ribose 1-phosphate (R01402, EC 2.4.2.28). Catalysed by purine-nucleoside/S-methyl-5'-thioadenosine phosphorylase / adenosine deaminase: M062_23920, M062_07865.
(6) S-Methyl-5-thio-D-ribose 1-phosphate <=> S-Methyl-5-thio-D-ribulose 1-phosphate (R04420, EC 5.3.1.23). Catalysed by methylthioribose-1-phosphate isomerase: M062_16925.
(7) S-Methyl-5-thio-D-ribulose 1-phosphate => 2,3-Diketo-5-methylthiopentyl-1-phosphate. S-Methyl-5-thio-D-ribulose 1-phosphate <=> 2,3-Diketo-5-methylthiopentyl-1-phosphate + H2O (R07392, EC 4.2.1.109). Catalysed by methylthioribulose-1-phosphate dehydratase: M062_08950.
(8) 2,3-Diketo-5-methylthiopentyl-1-phosphate => 2-Hydroxy-3-keto-5-methylthiopentenyl-1-phosphate. Reaction R07393. No gene is listed for this step.
(9) 2-Hydroxy-3-keto-5-methylthiopentenyl-1-phosphate => 1,2-Dihydroxy-5-(methylthio)pent-1-en-3-one. Reaction R07394. No gene is listed for this step.
(10) 1,2-Dihydroxy-5-(methylthio)pent-1-en-3-one => 4-Methylthio-2-oxobutanoic acid. 1,2-Dihydroxy-5-(methylthio)pent-1-en-3-one + Oxygen <=> 4-Methylthio-2-oxobutanoic acid + Formate (R07364, EC 1.13.11.54). Catalysed by 1,2-dihydroxy-3-keto-5-methylthiopentene dioxygenase: M062_08955.
(11) 4-Methylthio-2-oxobutanoic acid => L-Methionine. 4-Methylthio-2-oxobutanoic acid + L-Glutamate <=> L-Methionine + 2-Oxoglutarate (R07396, EC 2.6.1.57). Catalysed by aromatic-amino-acid transaminase: M062_16790.

## Methionine biosynthesis, aspartate => homoserine => methionine (module M00017, partly present)
(1) L-Aspartate => 4-Phospho-L-aspartate. ATP + L-Aspartate <=> ADP + 4-Phospho-L-aspartate (R00480, EC 2.7.2.4). Catalysed by aspartate kinase: M062_04410.
(2) 4-Phospho-L-aspartate => L-Aspartate 4-semialdehyde. L-Aspartate 4-semialdehyde + Orthophosphate + NADP+ <=> 4-Phospho-L-aspartate + NADPH + H+ (R02291, EC 1.2.1.11). Catalysed by aspartate-semialdehyde dehydrogenase: M062_16660.
(3) L-Aspartate 4-semialdehyde <=> L-Homoserine. L-Homoserine + NAD+ <=> L-Aspartate 4-semialdehyde + NADH + H+ (R01773, EC 1.1.1.3). Catalysed by homoserine dehydrogenase: M062_19755. Alternatively: L-Homoserine + NADP+ <=> L-Aspartate 4-semialdehyde + NADPH + H+ (R01775, EC 1.1.1.3). Catalysed by homoserine dehydrogenase: M062_19755.
(4) L-Homoserine <=> O-Succinyl-L-homoserine. Succinyl-CoA + L-Homoserine <=> CoA + O-Succinyl-L-homoserine (R01777, EC 2.3.1.46). Catalysed by homoserine O-acetyltransferase/O-succinyltransferase: metX (M062_01955).
(5) O-Succinyl-L-homoserine => L-Cystathionine. Reaction R03260. No gene is listed for this step.
(6) From the product of step 3: L-Homoserine => O-Phospho-L-homoserine. Reaction R01771. No gene is listed for this step.
(7) O-Phospho-L-homoserine => L-Cystathionine. Reaction R13363. No gene is listed for this step.
(8) L-Cystathionine => L-Homocysteine. Reaction R01286. No gene is listed for this step.
(9) L-Homocysteine => L-Methionine. 5-Methyltetrahydrofolate + L-Homocysteine <=> Tetrahydrofolate + L-Methionine (R00946, EC 2.1.1.13). Catalysed by 5-methyltetrahydrofolate--homocysteine methyltransferase: metH (M062_09640). Alternatively: 5-Methyltetrahydropteroyltri-L-glutamate + L-Homocysteine <=> Tetrahydropteroyltri-L-glutamate + L-Methionine (R04405, EC 2.1.1.14). Catalysed by 5-methyltetrahydropteroyltriglutamate--homocysteine methyltransferase: M062_10060.

## Further reactions
- S-Adenosyl-L-homocysteine => L-Homocysteine. S-Adenosyl-L-homocysteine + H2O <=> Adenosine + L-Homocysteine (R00192, EC 3.13.2.1). Catalysed by adenosylhomocysteinase: M062_02170.
- Methanethiol => L-Methionine. O-Acetyl-L-homoserine + Methanethiol <=> L-Methionine + Acetate (R00651, EC 2.5.1.49). Catalysed by O-acetylhomoserine (thiol)-lyase: M062_26485.
- 5'-Methylthioadenosine => 5'-S-Methyl-5'-thioinosine. 5'-Methylthioadenosine + H2O <=> 5'-S-Methyl-5'-thioinosine + Ammonia (R09660, EC 3.5.4.31). Catalysed by 5-methylthioadenosine/S-adenosylhomocysteine deaminase: M062_16930.
- 5'-S-Methyl-5'-thioinosine => S-Methyl-5-thio-D-ribose 1-phosphate. 5'-S-Methyl-5'-thioinosine + Orthophosphate <=> Hypoxanthine + S-Methyl-5-thio-D-ribose 1-phosphate (R09668, EC 2.4.2.44). Catalysed by 5'-methylthioinosine phosphorylase: M062_16070.
- S-Adenosyl-L-methionine => N-Acyl-L-homoserine lactone + 5'-Methylthioadenosine. Acyl-[acyl-carrier protein] + S-Adenosyl-L-methionine <=> Acyl-carrier protein + 5'-Methylthioadenosine + N-Acyl-L-homoserine lactone (R08940, EC 2.3.1.184). Catalysed by acyl homoserine lactone synthase: M062_07680; acyl homoserine lactone synthase: M062_18540.
- 1,2-Dihydroxy-5-(methylthio)pent-1-en-3-one => 3-(Methylthio)propanoate. 1,2-Dihydroxy-5-(methylthio)pent-1-en-3-one + Oxygen <=> 3-(Methylthio)propanoate + Formate + CO (R07363, EC 1.13.11.53). Catalysed by 1,2-dihydroxy-3-keto-5-methylthiopentene dioxygenase: M062_08955.
- S-Inosyl-L-homocysteine => S-Adenosyl-L-homocysteine. S-Adenosyl-L-homocysteine + H2O <=> S-Inosyl-L-homocysteine + Ammonia (R00193, EC 3.5.4.28). Catalysed by 5-methylthioadenosine/S-adenosylhomocysteine deaminase: M062_16930.
- L-Homoserine => O-Acetyl-L-homoserine. Acetyl-CoA + L-Homoserine <=> CoA + O-Acetyl-L-homoserine (R01776, EC 2.3.1.31). Catalysed by homoserine O-acetyltransferase/O-succinyltransferase: metX.
- O-Acetyl-L-homoserine => L-Homocysteine. O-Acetyl-L-homoserine + Hydrogen sulfide <=> L-Homocysteine + Acetate (R01287, EC 2.5.1.49). Catalysed by O-acetylhomoserine (thiol)-lyase: M062_26485.
- O-Acetyl-L-homoserine => L-Homocysteine. O-Acetyl-L-homoserine + Thiosulfate + Thioredoxin + H+ <=> L-Homocysteine + Sulfite + Thioredoxin disulfide + Acetate (R02026). Catalysed by O-acetylhomoserine (thiol)-lyase: M062_26485.
- 2-Oxobutanoate <=> (S)-2-Aminobutanoate. (S)-2-Aminobutanoate + 2-Oxoglutarate <=> 2-Oxobutanoate + L-Glutamate (R10991, EC 2.6.1.42). Catalysed by branched-chain amino acid aminotransferase: M062_26425.
- (S)-2-Aminobutanoate => gamma-L-Glutamyl-L-2-aminobutyrate. ATP + L-Glutamate + (S)-2-Aminobutanoate <=> ADP + Orthophosphate + gamma-L-Glutamyl-L-2-aminobutyrate (R10993, EC 6.3.2.2). Catalysed by glutamate---cysteine ligase: M062_27435.
- gamma-L-Glutamyl-L-2-aminobutyrate => Ophthalmate. ATP + gamma-L-Glutamyl-L-2-aminobutyrate + Glycine <=> ADP + Orthophosphate + Ophthalmate (R10994, EC 6.3.2.3). Catalysed by glutathione synthase: M062_02045.
- O-Succinyl-L-homoserine => L-Homocysteine. O-Succinyl-L-homoserine + Hydrogen sulfide <=> L-Homocysteine + Succinate (R01288, EC 2.5.1.-). Catalysed by O-succinylhomoserine sulfhydrylase: M062_16610.
- L-Cysteine <=> Pyruvate. L-Cysteine + H2O <=> Hydrogen sulfide + Pyruvate + Ammonia (R00782, EC 4.4.1.1). Catalysed by cystathionine gamma-lyase: M062_02010.
- 3-Sulfino-L-alanine => 3-Sulfinylpyruvate. 3-Sulfino-L-alanine + 2-Oxoglutarate <=> 3-Sulfinylpyruvate + L-Glutamate (R02619, EC 2.6.1.1). Catalysed by aspartate aminotransferase: M062_04240.
- Mercaptopyruvate => Pyruvate. Mercaptopyruvate + Thioredoxin <=> Hydrogen sulfide + Pyruvate + Thioredoxin disulfide (R03105, EC 2.8.1.2). Catalysed by thiosulfate/3-mercaptopyruvate sulfurtransferase: M062_26135, M062_07030.
- L-Cysteine <=> Mercaptopyruvate. L-Cysteine + 2-Oxoglutarate <=> Mercaptopyruvate + Glutamate (R00896, EC 2.6.1.1). Catalysed by aspartate aminotransferase: M062_04240.
- L-Cysteate <=> 3-Sulfopyruvate. L-Cysteate + 2-Oxoglutarate <=> 3-Sulfopyruvate + L-Glutamate (R02433, EC 2.6.1.1). Catalysed by aspartate aminotransferase: M062_04240.
- L-Cystine => Thiocysteine. L-Cystine + H2O <=> Pyruvate + Ammonia + Thiocysteine (R02408, EC 4.4.1.1). Catalysed by cystathionine gamma-lyase: M062_02010.
- L-Serine => Dehydroalanine. L-Serine <=> Dehydroalanine + H2O (R00590, EC 4.3.1.17). Catalysed by L-serine dehydratase: M062_12750, M062_28345.
- O-Phospho-L-serine <=> 3-Phosphonooxypyruvate. O-Phospho-L-serine + 2-Oxoglutarate <=> 3-Phosphonooxypyruvate + L-Glutamate (R04173, EC 2.6.1.52). Catalysed by phosphoserine aminotransferase: M062_16915.
- 3-Phosphonooxypyruvate <=> 3-Phospho-D-glycerate. 3-Phospho-D-glycerate + NAD+ <=> 3-Phosphonooxypyruvate + NADH + H+ (R01513, EC 1.1.1.95). Catalysed by D-3-phosphoglycerate dehydrogenase / 2-oxoglutarate reductase: M062_01570.
- O-Phospho-L-serine => L-Cysteine. O-Phospho-L-serine + Hydrogen sulfide <=> L-Cysteine + Orthophosphate (R07274, EC 2.5.1.47). Catalysed by cysteine synthase: M062_05780, M062_14370.
- 1-Aminocyclopropane-1-carboxylate => 2-Oxobutanoate. 1-Aminocyclopropane-1-carboxylate + H2O <=> 2-Oxobutanoate + Ammonia (R00997, EC 3.5.99.7). Catalysed by 1-aminocyclopropane-1-carboxylate deaminase: M062_16505.
- O-Acetyl-L-serine => S-Sulfo-L-cysteine. O-Acetyl-L-serine + Thiosulfate <=> S-Sulfo-L-cysteine + Acetate (R03132, EC 2.5.1.144). Catalysed by S-sulfo-L-cysteine synthase (O-acetyl-L-serine-dependent): M062_04570.
- L-Methionine S-oxide => L-Methionine. L-Methionine + Thioredoxin disulfide + H2O <=> L-Methionine S-oxide + Thioredoxin (R02025, EC 1.8.4.14). Catalysed by L-methionine (R)-S-oxide reductase: M062_15135.

## Modules complete in this genome
- Cysteine biosynthesis, serine => cysteine (M00021)
- Cysteine biosynthesis, homocysteine + serine => cysteine (M00338)
